# Microbial metabolism in diverse environments - Mesomycoplasma hyorhinis MCLD
KEGG pathway mhm01120
Organism: Mesomycoplasma hyorhinis MCLD (Prokaryotes > Bacteria > Mycoplasmatota > Mesomycoplasma)
Derived from the reference map by orthology, which does not show that the pathway is active here.
Class: Pathway map

[Phosphate acetyltransferase-acetate kinase pathway, acetyl-CoA => acetate (module M00579, complete in this genome)]
1) Acetyl-CoA <=> Acetyl phosphate. Acetyl-CoA + Orthophosphate <=> CoA + Acetyl phosphate (R00230, EC 2.3.1.8). Catalysed by phosphate acetyltransferase: eutD (SRH_00405).
2) Acetyl phosphate <=> Acetate. ATP + Acetate <=> ADP + Acetyl phosphate (R00315, EC 2.7.2.1). Catalysed by acetate kinase: SRH_00400.

[Reductive pentose phosphate cycle (Calvin cycle) (module M00165, partly present)]
1) CO2 + D-Ribulose 1,5-bisphosphate <=> 3-Phospho-D-glycerate. Reaction R00024. No gene is listed for this step.
2) 3-Phospho-D-glycerate <=> 3-Phospho-D-glyceroyl phosphate. ATP + 3-Phospho-D-glycerate <=> ADP + 3-Phospho-D-glyceroyl phosphate (R01512, EC 2.7.2.3). Catalysed by phosphoglycerate kinase: pgk (SRH_03755).
3) 3-Phospho-D-glyceroyl phosphate <=> D-Glyceraldehyde 3-phosphate. D-Glyceraldehyde 3-phosphate + Orthophosphate + NAD+ <=> 3-Phospho-D-glyceroyl phosphate + NADH + H+ (R01061, EC 1.2.1.12). Catalysed by glyceraldehyde 3-phosphate dehydrogenase (phosphorylating): SRH_02565.
4) D-Glyceraldehyde 3-phosphate <=> Glycerone phosphate (R01015, EC 5.3.1.1). Catalysed by triosephosphate isomerase (TIM): SRH_01225.
5) D-Glyceraldehyde 3-phosphate + Glycerone phosphate <=> D-Fructose 1,6-bisphosphate. D-Fructose 1,6-bisphosphate <=> Glycerone phosphate + D-Glyceraldehyde 3-phosphate (R01068, EC 4.1.2.13). Catalysed by fructose-bisphosphate aldolase, class II: SRH_01635.
6) D-Fructose 1,6-bisphosphate <=> D-Fructose 6-phosphate. Reaction R00762. No gene is listed for this step.
7) D-Fructose 6-phosphate + D-Glyceraldehyde 3-phosphate <=> D-Erythrose 4-phosphate + D-Xylulose 5-phosphate (R01067, EC 2.2.1.1). Catalysed by transketolase: SRH_00085.
8) D-Erythrose 4-phosphate + Glycerone phosphate <=> Sedoheptulose 1,7-bisphosphate. Sedoheptulose 1,7-bisphosphate <=> Glycerone phosphate + D-Erythrose 4-phosphate (R01829, EC 4.1.2.13). Catalysed by fructose-bisphosphate aldolase, class II: SRH_01635.
9) From the product of step 7: D-Erythrose 4-phosphate + D-Fructose 6-phosphate <=> Sedoheptulose 7-phosphate + D-Glyceraldehyde 3-phosphate. Reaction R08575. No gene is listed for this step.
10) From the product of step 8: Sedoheptulose 1,7-bisphosphate <=> Sedoheptulose 7-phosphate. Reaction R01845. No gene is listed for this step.
11) Sedoheptulose 7-phosphate + D-Glyceraldehyde 3-phosphate <=> D-Ribose 5-phosphate + D-Xylulose 5-phosphate (R01641, EC 2.2.1.1). Catalysed by transketolase: SRH_00085.
12) D-Ribose 5-phosphate <=> D-Ribulose 5-phosphate (R01056, EC 5.3.1.6). Catalysed by ribose 5-phosphate isomerase B: SRH_02425.
13) From the product of step 11: D-Xylulose 5-phosphate <=> D-Ribulose 5-phosphate. D-Ribulose 5-phosphate <=> D-Xylulose 5-phosphate (R01529, EC 5.1.3.1). Catalysed by ribulose-phosphate 3-epimerase: SRH_03825.
14) D-Ribulose 5-phosphate <=> D-Ribulose 1,5-bisphosphate. Reaction R01523. No gene is listed for this step.

[Pentose phosphate pathway (Pentose phosphate cycle) (module M00004, partly present)]
1) beta-D-Glucose 6-phosphate <=> D-Glucono-1,5-lactone 6-phosphate. Reaction R02736 or R10907. No gene is listed for this step.
2) D-Glucono-1,5-lactone 6-phosphate <=> 6-Phospho-D-gluconate. Reaction R02035. No gene is listed for this step.
3) 6-Phospho-D-gluconate <=> D-Ribulose 5-phosphate. Reaction R01528 or R10221. No gene is listed for this step.
4) D-Ribulose 5-phosphate <=> D-Xylulose 5-phosphate. Reaction R01529 (SRH_03825), as in step 13 of module M00165.
5) From the product of step 3: D-Ribulose 5-phosphate <=> D-Ribose 5-phosphate. Reaction R01056 (SRH_02425), as in step 12 of module M00165.
6) D-Ribose 5-phosphate + D-Xylulose 5-phosphate <=> Sedoheptulose 7-phosphate + D-Glyceraldehyde 3-phosphate. Reaction R01641 (SRH_00085), as in step 11 of module M00165.
7) Sedoheptulose 7-phosphate + D-Glyceraldehyde 3-phosphate <=> D-Erythrose 4-phosphate + D-Fructose 6-phosphate. Reaction R08575. No gene is listed for this step.
8) D-Erythrose 4-phosphate + D-Xylulose 5-phosphate <=> D-Fructose 6-phosphate + D-Glyceraldehyde 3-phosphate. Reaction R01067 (SRH_00085), as in step 7 of module M00165.
9) D-Fructose 6-phosphate <=> alpha-D-Glucose 6-phosphate. alpha-D-Glucose 6-phosphate <=> D-Fructose 6-phosphate (R13199, EC 5.3.1.9). Catalysed by glucose-6-phosphate isomerase: SRH_02755.
10) alpha-D-Glucose 6-phosphate <=> beta-D-Glucose 6-phosphate (R02739, EC 5.3.1.9). Catalysed by glucose-6-phosphate isomerase: SRH_02755.

[Ascorbate degradation, ascorbate => D-xylulose-5P (module M00550, partly present)]
1) Ascorbate <=> L-Ascorbate 6-phosphate. Protein N(pi)-phospho-L-histidine + Ascorbate <=> Protein histidine + L-Ascorbate 6-phosphate (R07671, EC 2.7.1.194). Catalysed by ascorbate PTS system EIIA or EIIAB component: SRH_03605; ascorbate PTS system EIIB component: SRH_03600.
2) L-Ascorbate 6-phosphate <=> 3-Dehydro-L-gulonate 6-phosphate. Reaction R07677. No gene is listed for this step.
3) 3-Dehydro-L-gulonate 6-phosphate <=> L-Xylulose 5-phosphate. 3-Dehydro-L-gulonate 6-phosphate + H+ <=> L-Xylulose 5-phosphate + CO2 (R07125, EC 4.1.1.85). Catalysed by 3-dehydro-L-gulonate-6-phosphate decarboxylase: ulaD (SRH_03610).
4) L-Xylulose 5-phosphate <=> L-Ribulose 5-phosphate. L-Ribulose 5-phosphate <=> L-Xylulose 5-phosphate (R03244, EC 5.1.3.22). Catalysed by L-ribulose-5-phosphate 3-epimerase: SRH_03615.
5) L-Ribulose 5-phosphate <=> D-Xylulose 5-phosphate (R05850, EC 5.1.3.4). Catalysed by L-ribulose-5-phosphate 4-epimerase: araD (SRH_03620).

[Further reactions]
  Glycine <=> L-Serine. 5,10-Methylenetetrahydrofolate + Glycine + H2O <=> Tetrahydrofolate + L-Serine (R00945, EC 2.1.2.1). Catalysed by glycine hydroxymethyltransferase: glyA (SRH_01215).
  2-Phospho-D-glycerate <=> Phosphoenolpyruvate. 2-Phospho-D-glycerate <=> Phosphoenolpyruvate + H2O (R00658, EC 4.2.1.11). Catalysed by enolase 1/2/3: eno (SRH_03515).
  D-Fructose 6-phosphate <=> D-Fructose 1,6-bisphosphate. ATP + D-Fructose 6-phosphate <=> ADP + D-Fructose 1,6-bisphosphate (R00756, EC 2.7.1.11). Catalysed by 6-phosphofructokinase 1: SRH_03085.
  Pyruvate <=> Phosphoenolpyruvate. ATP + Pyruvate <=> ADP + Phosphoenolpyruvate (R00200, EC 2.7.1.40). Catalysed by pyruvate kinase: SRH_03315.
  Pyruvate <=> Acetyl-CoA. Pyruvate + CoA + NAD+ <=> Acetyl-CoA + CO2 + NADH + H+ (R00209, EC 1.2.1.104). Catalysed by pyruvate dehydrogenase E1 component subunit alpha: SRH_03255; pyruvate dehydrogenase E1 component subunit beta: SRH_03260; pyruvate dehydrogenase E2 component (dihydrolipoyllysine-residue acetyltransferase): SRH_03265.
  L-Glutamate <=> L-Glutamyl-tRNA(Glu). tRNA(Glu) + L-Glutamate + ATP <=> L-Glutamyl-tRNA(Glu) + Diphosphate + AMP (R05578, EC 6.1.1.17). Catalysed by glutamyl-tRNA synthetase: gltX (SRH_00285).
  D-Ribose 5-phosphate <=> 5-Phospho-alpha-D-ribose 1-diphosphate. ATP + D-Ribose 5-phosphate <=> AMP + 5-Phospho-alpha-D-ribose 1-diphosphate (R01049, EC 2.7.6.1). Catalysed by ribose-phosphate pyrophosphokinase: SRH_01505.
  L-Serine <=> 5,10-Methylenetetrahydromethanopterin. L-Serine + 5,6,7,8-Tetrahydromethanopterin <=> 5,10-Methylenetetrahydromethanopterin + Glycine + H2O (R09099, EC 2.1.2.1). Catalysed by glycine hydroxymethyltransferase: glyA.
  2-Phospho-D-glycerate <=> 3-Phospho-D-glycerate (R01518, EC 5.4.2.12). Catalysed by 2,3-bisphosphoglycerate-independent phosphoglycerate mutase: SRH_02710.
  alpha-D-Glucose 6-phosphate <=> beta-D-Fructose 6-phosphate (R02740, EC 5.3.1.9). Catalysed by glucose-6-phosphate isomerase: SRH_02755.
  3'-Phosphoadenylyl sulfate <=> Adenylyl sulfate. 3'-Phosphoadenylyl sulfate + H2O <=> Adenylyl sulfate + Orthophosphate (R00508, EC 3.1.3.7). Catalysed by bifunctional oligoribonuclease and PAP phosphatase NrnA: SRH_02145.
  D-Fructose 1-phosphate <=> Glycerone phosphate. D-Fructose 1-phosphate <=> Glycerone phosphate + D-Glyceraldehyde (R02568, EC 4.1.2.13). Catalysed by fructose-bisphosphate aldolase, class II: SRH_01635.
  beta-D-Glucose <=> beta-D-Glucose 6-phosphate. ATP + beta-D-Glucose <=> ADP + beta-D-Glucose 6-phosphate (R01600, EC 2.7.1.2). Catalysed by glucokinase: SRH_01175.
  alpha-D-Glucose <=> alpha-D-Glucose 6-phosphate. ATP + alpha-D-Glucose <=> ADP + alpha-D-Glucose 6-phosphate (R01786, EC 2.7.1.2). Catalysed by glucokinase: SRH_01175.
  D-Fructose <=> D-Fructose 1-phosphate. Protein N(pi)-phospho-L-histidine + D-Fructose <=> Protein histidine + D-Fructose 1-phosphate (R03232, EC 2.7.1.202). Catalysed by fructose PTS system EIIBC or EIIC component: SRH_00790.
  D-Allose 6-phosphate <=> D-Allulose 6-phosphate (R09030, EC 5.3.1.6). Catalysed by ribose 5-phosphate isomerase B: SRH_02425.

[Modules complete in this genome]
  Phosphate acetyltransferase-acetate kinase pathway, acetyl-CoA => acetate (M00579)
